quinate degradation I in an organism or community that the file does not name
Subsystem of bin_207 (David-Lee86/min-com-choc), a genome-scale metabolic model of an organism or community that the file does not name. It holds 3 reactions and 3 genes.

- L-quinate + a quinone => 3-dehydroquinate + a quinol in the cytosol. NAD(P)+-independent quinate dehydrogenase, encoded by (bin_207_contig6_299549_299932_-) or (bin_207_contig6_299950_301911_-).
- 3-dehydroquinate => H2O + 3-dehydroshikimate in the cytosol. 3-Dehydroquinate hydro-lyase, encoded by bin_207_contig9_95738_96220_-.
- 3-dehydroshikimate => protocatechuate + H2O in the cytosol. 3-Dehydroshikimate hydro-lyase, no gene assigned.

Genes: bin_207_contig6_299549_299932_-, bin_207_contig6_299950_301911_-, bin_207_contig9_95738_96220_-